NP_bin_67_pep (JianfengLiu1/Biohydrogen_GEMs_iMeta): Cell Envelope Biosynthesis
Organism: an organism or community that the file does not name
24 reactions and 20 genes.
The model file names no subsystems; reactions are grouped by the subsystem or pathway that their identifiers have in BiGG, VMH, KEGG or MetaCyc, so a group may be only a fragment of its pathway.

- 2 D-Alanine + ATP <=> ADP + D-Alanyl-D-alanine + H+ + Phosphate in the cytosol. D-alanine-D-alanine ligase (reversible) (EC 6.3.2.4), encoded by NP_bin_67_GM000879 or NP_bin_67_GM001433.
- D-Alanyl-D-alanine + ATP + UDP-N-acetylmuramoyl-L-alanyl-D-gamma-glutamyl-meso-2,6-diaminopimelate => ADP + H+ + Phosphate + UDP-N-acetylmuramoyl-L-alanyl-D-glutamyl-meso-2,6-diaminopimeloyl-D-alanyl-D-alanine in the cytosol. UDP-N-acetylmuramoyl-L-alanyl-D-glutamyl-meso-2,6-diaminopimeloyl-D-alanyl-D-alanine synthetase (EC 6.3.2.10), encoded by NP_bin_67_GM000313.
- Undecaprenyl phosphate + UDP-N-acetylmuramoyl-L-alanyl-D-glutamyl-meso-2,6-diaminopimeloyl-D-alanyl-D-alanine => Undecaprenyl-diphospho-N-acetylmuramoyl-L-alanyl-D-glutamyl-meso-2,6-diaminopimeloyl-D-alanyl-D-alanine + UMP in the cytosol. Phospho-N-acetylmuramoyl-pentapeptide-transferase (meso-2,6-diaminopimelate) (EC 2.7.8.13), encoded by NP_bin_67_GM000312.
- UDP-N-acetyl-D-glucosamine + Undecaprenyl-diphospho-N-acetylmuramoyl-L-alanyl-D-glutamyl-meso-2,6-diaminopimeloyl-D-alanyl-D-alanine => H+ + Undecaprenyl-diphospho-N-acetylmuramoyl-(N-acetylglucosamine)-L-ala-D-glu-meso-2,6-diaminopimeloyl-D-ala-D-ala + UDP in the cytosol. UDP-N-acetylglucosamine-N-acetylmuramyl-(pentapeptide)pyrophosphoryl-undecaprenol N-acetylglucosamine transferase (EC 2.4.1.227), encoded by NP_bin_67_GM001220.
- ATP [cytosol] + Coenzyme A [cytosol] + H+ [periplasm] + Tetradecanoate (n-C14:0) [periplasm] => AMP [cytosol] + H+ [cytosol] + Diphosphate [cytosol] + Tetradecanoyl-CoA (n-C14:0CoA) [cytosol]. Fatty-acid-CoA ligase (tetradecanoate transport via vectoral Co-A coupling), encoded by NP_bin_67_GM001240 or NP_bin_67_GM001606.
- H2O + Tetradecanoyl-CoA (n-C14:0CoA) => Coenzyme A + H+ + Tetradecanoate (n-C14:0) in the cytosol. Fatty-acid-CoA thioesterase (tetradecanoate) (EC 3.1.2.2), no gene assigned.
- ATP [cytosol] + Coenzyme A [cytosol] + H+ [periplasm] + Hexadecanoate (n-C16:0) [periplasm] => AMP [cytosol] + H+ [cytosol] + Palmitoyl-CoA (n-C16:0CoA) [cytosol] + Diphosphate [cytosol]. Fatty-acid-CoA ligase (hexadecanoate transport via vectoral Co-A coupling), encoded by NP_bin_67_GM001240 or NP_bin_67_GM001606.
- H2O + Palmitoyl-CoA (n-C16:0CoA) => Coenzyme A + H+ + Hexadecanoate (n-C16:0) in the cytosol. Fatty-acid-CoA thioesterase (hexadecanoate) (EC 3.1.2.2, 3.1.2.22), no gene assigned.
- ATP [cytosol] + Coenzyme A [cytosol] + H+ [periplasm] + Hexadecenoate (n-C16:1) [periplasm] => AMP [cytosol] + H+ [cytosol] + Hexadecenoyl-CoA (n-C16:1CoA) [cytosol] + Diphosphate [cytosol]. Fatty-acid-CoA ligase (hexadecenoate transport via vectoral Co-A coupling), encoded by NP_bin_67_GM001240 or NP_bin_67_GM001606.
- ATP [cytosol] + Coenzyme A [cytosol] + H+ [periplasm] + Octadecenoate (n-C18:1) [periplasm] => AMP [cytosol] + H+ [cytosol] + Octadecenoyl-CoA (n-C18:1CoA) [cytosol] + Diphosphate [cytosol]. Fatty-acid-CoA ligase (octadecenoate transport via vectoral Co-A coupling), encoded by NP_bin_67_GM001240 or NP_bin_67_GM001606.
- H2O + Octadecenoyl-CoA (n-C18:1CoA) => Coenzyme A + H+ + Octadecenoate (n-C18:1) in the cytosol. Fatty-acid-CoA thioesterase (octadecenoate), no gene assigned.
- Acetyl-CoA + D-Glucosamine 1-phosphate => N-Acetyl-D-glucosamine 1-phosphate + Coenzyme A + H+ in the cytosol. Glucosamine-1-phosphate N-acetyltransferase (EC 2.3.1.157, 2.3.1.4), encoded by NP_bin_67_GM000923.
- N-Acetyl-D-glucosamine 1-phosphate + H+ + UTP => Diphosphate + UDP-N-acetyl-D-glucosamine in the cytosol. UDP-N-acetylglucosamine diphosphorylase (EC 2.7.7.23), encoded by NP_bin_67_GM000923.
- Phosphoenolpyruvate + UDP-N-acetyl-D-glucosamine => Phosphate + UDP-N-acetyl-3-O-(1-carboxyvinyl)-D-glucosamine in the cytosol. UDP-N-acetylglucosamine 1-carboxyvinyltransferase (EC 2.5.1.7), encoded by NP_bin_67_GM000559 or NP_bin_67_GM001734.
- H+ + Nicotinamide adenine dinucleotide phosphate - reduced + UDP-N-acetyl-3-O-(1-carboxyvinyl)-D-glucosamine => Nicotinamide adenine dinucleotide phosphate + UDP-N-acetylmuramate in the cytosol. UDP-N-acetylenolpyruvoylglucosamine reductase (EC 1.3.1.98), encoded by NP_bin_67_GM001609.
- L-Alanine + ATP + UDP-N-acetylmuramate => ADP + H+ + Phosphate + UDP-N-acetylmuramoyl-L-alanine in the cytosol. UDP-N-acetylmuramoyl-L-alanine synthetase (EC 6.3.2.8), encoded by NP_bin_67_GM000054.
- ATP + D-Glutamate + UDP-N-acetylmuramoyl-L-alanine => ADP + H+ + Phosphate + UDP-N-acetylmuramoyl-L-alanyl-D-glutamate in the cytosol. UDP-N-acetylmuramoyl-L-alanyl-D-glutamate synthetase (EC 6.3.2.9), encoded by NP_bin_67_GM001219.
- Meso-2,6-Diaminoheptanedioate + ATP + UDP-N-acetylmuramoyl-L-alanyl-D-glutamate => ADP + H+ + Phosphate + UDP-N-acetylmuramoyl-L-alanyl-D-gamma-glutamyl-meso-2,6-diaminopimelate in the cytosol. UDP-N-acetylmuramoyl-L-alanyl-D-glutamyl-meso-2,6-diaminopimelate synthetase (EC 6.3.2.13), encoded by NP_bin_67_GM000314 or NP_bin_67_GM001892 or NP_bin_67_GM001893.
- GDP-D-mannose + H2O => GMP + 2 H+ + D-Mannose 1-phosphate in the cytosol. GDP-mannose phyrophosphatase (EC 3.6.1.-, 3.6.1.21), no gene assigned.
- D-Fructose 6-phosphate + L-Glutamine => D-Glucosamine 6-phosphate + L-Glutamate in the cytosol. Glutamine-fructose-6-phosphate transaminase (EC 2.6.1.16), encoded by NP_bin_67_GM000862.
- D-Glucosamine 1-phosphate <=> D-Glucosamine 6-phosphate in the cytosol. Phosphoglucosamine mutase (EC 5.4.2.10), encoded by NP_bin_67_GM001478.
- D-Glutamate <=> L-Glutamate in the cytosol. Glutamate racemase (EC 5.1.1.3), encoded by NP_bin_67_GM000880.
- H2O + Undecaprenyl diphosphate => H+ + Phosphate + Undecaprenyl phosphate in the cytosol. Undecaprenyl-diphosphatase, encoded by NP_bin_67_GM001828.
- H2O + Undecaprenyl diphosphate => H+ + Phosphate + Undecaprenyl phosphate in the extracellular space. Undecaprenyl-diphosphatase (periplasm), encoded by NP_bin_67_GM001828.